Pathway: Microbial metabolism in diverse environments - Nitratidesulfovibrio liaohensis
KEGG pathway clih01120
Organism: Nitratidesulfovibrio liaohensis (Prokaryotes > Bacteria > Thermodesulfobacteriota > Nitratidesulfovibrio)
Derived from the reference map by orthology, which does not show that the pathway is active here.
Only part of this genome's gene assignments is listed here.
Class: Pathway map

Pentose phosphate pathway, non-oxidative phase, fructose-6P => ribose-5P (module M00007, complete in this genome):
Step 1: D-Fructose 6-phosphate + D-Glyceraldehyde 3-phosphate <=> D-Erythrose 4-phosphate + D-Xylulose 5-phosphate (R01067, EC 2.2.1.1). Catalysed by transketolase: tkt (KPS_001175).
Step 2: D-Erythrose 4-phosphate + D-Fructose 6-phosphate <=> Sedoheptulose 7-phosphate + D-Glyceraldehyde 3-phosphate. Sedoheptulose 7-phosphate + D-Glyceraldehyde 3-phosphate <=> D-Erythrose 4-phosphate + D-Fructose 6-phosphate (R08575, EC 2.2.1.2). Catalysed by transaldolase: fsa (KPS_000468).
Step 3: Sedoheptulose 7-phosphate + D-Glyceraldehyde 3-phosphate <=> D-Ribose 5-phosphate + D-Xylulose 5-phosphate (R01641, EC 2.2.1.1). Catalysed by transketolase: tkt.
Step 4: D-Xylulose 5-phosphate <=> D-Ribulose 5-phosphate. D-Ribulose 5-phosphate <=> D-Xylulose 5-phosphate (R01529, EC 5.1.3.1). Catalysed by ribulose-phosphate 3-epimerase: rpe (KPS_001176).
Step 5: D-Ribulose 5-phosphate <=> D-Ribose 5-phosphate. D-Ribose 5-phosphate <=> D-Ribulose 5-phosphate (R01056, EC 5.3.1.6). Catalysed by ribose 5-phosphate isomerase B: rpiB (KPS_000599).

Dissimilatory sulfate reduction, sulfate => H2S (module M00596, complete in this genome):
Step 1: Sulfate <=> Adenylyl sulfate. ATP + Sulfate <=> Diphosphate + Adenylyl sulfate (R00529, EC 2.7.7.4). Catalysed by sulfate adenylyltransferase: sat (KPS_000093).
Step 2: Adenylyl sulfate <=> Sulfite. AMP + Sulfite + FAD <=> Adenylyl sulfate + FADH2 (R08553, EC 1.8.99.2). Catalysed by adenylylsulfate reductase, subunit A: KPS_001953, aprA (KPS_003338); adenylylsulfate reductase, subunit B: aprB (KPS_003337).
Step 3: Sulfite <=> Protein-trisulfide. Protein-trisulfide + NAD+ + 3 H2O <=> Protein dithiol + Sulfite + NADH + H+ (R00861, EC 1.8.1.22). Catalysed by dissimilatory sulfite reductase alpha subunit: dsrA (KPS_001845); dissimilatory sulfite reductase beta subunit: dsrB (KPS_001846).
Step 4: Protein-trisulfide <=> Hydrogen sulfide. Hydrogen sulfide + Protein dithiol + 2 p-Benzoquinone <=> Protein-trisulfide + 2 Hydroquinone (R13227, EC 1.8.5.10). Catalysed by [DsrC]-trisulfide reductase subunit M: dsrM (KPS_000088); [DsrC]-trisulfide reductase subunit K: dsrK (KPS_000087); [DsrC]-trisulfide reductase subunit O: KPS_000085; [DsrC]-trisulfide reductase subunit P: nrfD (KPS_000084).

Phosphate acetyltransferase-acetate kinase pathway, acetyl-CoA => acetate (module M00579, complete in this genome):
Step 1: Acetyl-CoA <=> Acetyl phosphate. Acetyl-CoA + Orthophosphate <=> CoA + Acetyl phosphate (R00230, EC 2.3.1.8). Catalysed by phosphate acetyltransferase: pta (KPS_002108).
Step 2: Acetyl phosphate <=> Acetate. ATP + Acetate <=> ADP + Acetyl phosphate (R00315, EC 2.7.2.1). Catalysed by acetate kinase: KPS_002109.

Reductive pentose phosphate cycle (Calvin cycle) (module M00165, partly present):
Step 1: CO2 + D-Ribulose 1,5-bisphosphate <=> 3-Phospho-D-glycerate. Reaction R00024.
Step 2: 3-Phospho-D-glycerate <=> 3-Phospho-D-glyceroyl phosphate. ATP + 3-Phospho-D-glycerate <=> ADP + 3-Phospho-D-glyceroyl phosphate (R01512, EC 2.7.2.3). Catalysed by phosphoglycerate kinase: KPS_001174.
Step 3: 3-Phospho-D-glyceroyl phosphate <=> D-Glyceraldehyde 3-phosphate. D-Glyceraldehyde 3-phosphate + Orthophosphate + NAD+ <=> 3-Phospho-D-glyceroyl phosphate + NADH + H+ (R01061, EC 1.2.1.12). Catalysed by glyceraldehyde 3-phosphate dehydrogenase (phosphorylating): gap (KPS_000023), gap (KPS_001718).
Step 4: D-Glyceraldehyde 3-phosphate <=> Glycerone phosphate (R01015, EC 5.3.1.1). Catalysed by triosephosphate isomerase (TIM): tpiA (KPS_000450).
Step 5: D-Glyceraldehyde 3-phosphate + Glycerone phosphate <=> D-Fructose 1,6-bisphosphate. D-Fructose 1,6-bisphosphate <=> Glycerone phosphate + D-Glyceraldehyde 3-phosphate (R01068, EC 4.1.2.13). Catalysed by fructose-bisphosphate aldolase, class II: fba (KPS_000024); fructose-bisphosphate aldolase / 2-amino-3,7-dideoxy-D-threo-hept-6-ulosonate synthase: KPS_001997.
Step 6: D-Fructose 1,6-bisphosphate <=> D-Fructose 6-phosphate. D-Fructose 1,6-bisphosphate + H2O <=> D-Fructose 6-phosphate + Orthophosphate (R00762, EC 3.1.3.11). Catalysed by fructose-1,6-bisphosphatase II: glpX (KPS_000227); fructose-1,6-bisphosphatase I: fbp (KPS_000523).
Step 7: D-Fructose 6-phosphate + D-Glyceraldehyde 3-phosphate <=> D-Erythrose 4-phosphate + D-Xylulose 5-phosphate. Reaction R01067 (tkt), as in step 1 of module M00007.
Step 8: D-Erythrose 4-phosphate + Glycerone phosphate <=> Sedoheptulose 1,7-bisphosphate. Sedoheptulose 1,7-bisphosphate <=> Glycerone phosphate + D-Erythrose 4-phosphate (R01829, EC 4.1.2.13). Catalysed by fructose-bisphosphate aldolase, class II: fba.
Step 9: From the product of step 7: D-Erythrose 4-phosphate + D-Fructose 6-phosphate <=> Sedoheptulose 7-phosphate + D-Glyceraldehyde 3-phosphate. Reaction R08575 (fsa), as in step 2 of module M00007.
Step 10: From the product of step 8: Sedoheptulose 1,7-bisphosphate <=> Sedoheptulose 7-phosphate. Reaction R01845.
Step 11: Sedoheptulose 7-phosphate + D-Glyceraldehyde 3-phosphate <=> D-Ribose 5-phosphate + D-Xylulose 5-phosphate. Reaction R01641 (tkt), as in step 3 of module M00007.
Step 12: D-Ribose 5-phosphate <=> D-Ribulose 5-phosphate. Reaction R01056 (rpiB), as in step 5 of module M00007.
Step 13: From the product of step 11: D-Xylulose 5-phosphate <=> D-Ribulose 5-phosphate. Reaction R01529 (rpe), as in step 4 of module M00007.
Step 14: D-Ribulose 5-phosphate <=> D-Ribulose 1,5-bisphosphate. Reaction R01523.

Reductive citrate cycle (Arnon-Buchanan cycle) (module M00173, partly present):
Step 1: Acetyl-CoA <=> Pyruvate. 2 Reduced ferredoxin + Acetyl-CoA + CO2 + 2 H+ <=> 2 Oxidized ferredoxin + Pyruvate + CoA (R01196, EC 1.2.7.1, 1.2.7.11). Catalysed by 2-oxoglutarate/2-oxoacid ferredoxin oxidoreductase subunit alpha: KPS_000223, KPS_000725, KPS_002296; 2-oxoglutarate/2-oxoacid ferredoxin oxidoreductase subunit beta: KPS_000224, KPS_000726, KPS_002297; pyruvate-ferredoxin/flavodoxin oxidoreductase: nifJ (KPS_002104). Alternatively: Pyruvate + CoA + Oxidized flavodoxin <=> Acetyl-CoA + CO2 + Reduced flavodoxin (R10866, EC 1.2.8.1). Catalysed by pyruvate-ferredoxin/flavodoxin oxidoreductase: nifJ.
Step 2: Pyruvate <=> Phosphoenolpyruvate. ATP + Pyruvate + H2O <=> AMP + Phosphoenolpyruvate + Orthophosphate (R00199, EC 2.7.9.2). Catalysed by pyruvate, water dikinase: KPS_000535, KPS_000878, KPS_001534, KPS_001537, KPS_002226, KPS_002229, KPS_002498, KPS_002775.
Step 3: Phosphoenolpyruvate <=> Oxaloacetate. Reaction R00345.
Alternative to steps 2-3: Pyruvate <=> Oxaloacetate. ATP + Pyruvate + HCO3- <=> ADP + Orthophosphate + Oxaloacetate (R00344, EC 6.4.1.1). Catalysed by pyruvate carboxylase: KPS_000536.
Step 4: Oxaloacetate <=> (S)-Malate. Reaction R00342.
Step 5: (S)-Malate <=> Fumarate. (S)-Malate <=> Fumarate + H2O (R01082, EC 4.2.1.2). Catalysed by fumarate hydratase subunit alpha: KPS_002865; fumarate hydratase subunit beta: KPS_002866; fumarate hydratase, class II: KPS_002313.
Step 6: Fumarate <=> Succinate. Quinone + Succinate <=> Hydroquinone + Fumarate (R02164, EC 1.3.5.1). Catalysed by succinate dehydrogenase flavoprotein subunit: KPS_002863; succinate dehydrogenase iron-sulfur subunit: KPS_001396; succinate dehydrogenase iron-sulfur subunit: KPS_002864; succinate dehydrogenase subunit C: KPS_002862.
Step 7: Succinate <=> Succinyl-CoA. ATP + Succinate + CoA <=> ADP + Orthophosphate + Succinyl-CoA (R00405, EC 6.2.1.5). Catalysed by succinyl-CoA synthetase alpha subunit: sucD (KPS_000037).
Step 8: Succinyl-CoA <=> 2-Oxoglutarate. 2 Reduced ferredoxin + Succinyl-CoA + CO2 + 2 H+ <=> 2 Oxidized ferredoxin + 2-Oxoglutarate + CoA (R01197, EC 1.2.7.11, 1.2.7.3). Catalysed by 2-oxoglutarate/2-oxoacid ferredoxin oxidoreductase subunit alpha: KPS_000223, KPS_000725, KPS_002296; 2-oxoglutarate/2-oxoacid ferredoxin oxidoreductase subunit beta: KPS_000224, KPS_000726, KPS_002297.
Step 9: 2-Oxoglutarate <=> Isocitrate. Isocitrate + NADP+ <=> 2-Oxoglutarate + CO2 + NADPH + H+ (R00267, EC 1.1.1.42). Catalysed by isocitrate dehydrogenase: icd (KPS_001985).
Step 10: Isocitrate <=> cis-Aconitate. Reaction R01900.
Step 11: cis-Aconitate <=> Citrate. Reaction R01325.
Step 12: Citrate <=> (3S)-Citryl-CoA. Reaction R01322.
Step 13: (3S)-Citryl-CoA <=> Oxaloacetate + Acetyl-CoA. Reaction R00354.

Pentose phosphate pathway (Pentose phosphate cycle) (module M00004, partly present):
Step 1: beta-D-Glucose 6-phosphate <=> D-Glucono-1,5-lactone 6-phosphate. Reaction R02736 or R10907.
Step 2: D-Glucono-1,5-lactone 6-phosphate <=> 6-Phospho-D-gluconate. D-Glucono-1,5-lactone 6-phosphate + H2O <=> 6-Phospho-D-gluconate (R02035, EC 3.1.1.31). Catalysed by 6-phosphogluconolactonase: pgl (KPS_003635).
Step 3: 6-Phospho-D-gluconate <=> D-Ribulose 5-phosphate. Reaction R01528 or R10221.
Step 4: D-Ribulose 5-phosphate <=> D-Xylulose 5-phosphate. Reaction R01529 (rpe), as in step 4 of module M00007.
Step 5: From the product of step 3: D-Ribulose 5-phosphate <=> D-Ribose 5-phosphate. Reaction R01056 (rpiB), as in step 5 of module M00007.
Step 6: D-Ribose 5-phosphate + D-Xylulose 5-phosphate <=> Sedoheptulose 7-phosphate + D-Glyceraldehyde 3-phosphate. Reaction R01641 (tkt), as in step 3 of module M00007.
Step 7: Sedoheptulose 7-phosphate + D-Glyceraldehyde 3-phosphate <=> D-Erythrose 4-phosphate + D-Fructose 6-phosphate. Reaction R08575 (fsa), as in step 2 of module M00007.
Step 8: D-Erythrose 4-phosphate + D-Xylulose 5-phosphate <=> D-Fructose 6-phosphate + D-Glyceraldehyde 3-phosphate. Reaction R01067 (tkt), as in step 1 of module M00007.
Step 9: D-Fructose 6-phosphate <=> alpha-D-Glucose 6-phosphate. alpha-D-Glucose 6-phosphate <=> D-Fructose 6-phosphate (R13199, EC 5.3.1.9). Catalysed by glucose-6-phosphate isomerase: KPS_002517.
Step 10: alpha-D-Glucose 6-phosphate <=> beta-D-Glucose 6-phosphate (R02739, EC 5.3.1.9). Catalysed by glucose-6-phosphate isomerase: KPS_002517.

Further reactions:
Acetyl-CoA <=> Malonyl-CoA. ATP + Acetyl-CoA + HCO3- <=> ADP + Orthophosphate + Malonyl-CoA (R00742, EC 6.4.1.2). Catalysed by acetyl-CoA carboxylase carboxyl transferase subunit alpha: KPS_001008.
Oxaloacetate + Acetyl-CoA <=> Citrate. Citrate + CoA <=> Acetyl-CoA + H2O + Oxaloacetate (R00351, EC 2.3.3.3). Catalysed by citrate (Re)-synthase: KPS_001834.
Isocitrate <=> Oxalosuccinate. Isocitrate + NADP+ <=> Oxalosuccinate + NADPH + H+ (R01899, EC 1.1.1.42). Catalysed by isocitrate dehydrogenase: icd.
Oxalosuccinate <=> 2-Oxoglutarate. Oxalosuccinate <=> 2-Oxoglutarate + CO2 (R00268, EC 1.1.1.42). Catalysed by isocitrate dehydrogenase: icd.
2-Oxoglutarate <=> L-Glutamate. L-Glutamate + NADP+ + H2O <=> 2-Oxoglutarate + Ammonia + NADPH + H+ (R00248, EC 1.4.1.13). Catalysed by glutamate synthase (NADPH) small chain: KPS_000563, gltA (KPS_001138).
Glycine <=> L-Serine. 5,10-Methylenetetrahydrofolate + Glycine + H2O <=> Tetrahydrofolate + L-Serine (R00945, EC 2.1.2.1). Catalysed by glycine hydroxymethyltransferase: KPS_003551.
Hydroxypyruvate <=> D-Glycerate. D-Glycerate + NAD+ <=> Hydroxypyruvate + NADH + H+ (R01388, EC 1.1.1.29). Catalysed by glycerate dehydrogenase: KPS_000310.
D-Glycerate <=> 2-Phospho-D-glycerate. D-Glycerate + ATP <=> 2-Phospho-D-glycerate + ADP (R08572, EC 2.7.1.165). Catalysed by glycerate 2-kinase: KPS_003231.
2-Phospho-D-glycerate <=> Phosphoenolpyruvate. 2-Phospho-D-glycerate <=> Phosphoenolpyruvate + H2O (R00658, EC 4.2.1.11). Catalysed by enolase 1/2/3: eno (KPS_002057), eno (KPS_002709).
CO2 <=> Formylmethanofuran. Formylmethanofuran + 2 Oxidized ferredoxin + H2O <=> Methanofuran + 2 Reduced ferredoxin + CO2 + 2 H+ (R03015, EC 1.2.7.12). Catalysed by formylmethanofuran dehydrogenase subunit E: KPS_001904.
Coenzyme M 7-mercaptoheptanoylthreonine-phosphate heterodisulfide <=> Coenzyme B + Coenzyme M. Coenzyme B + Coenzyme M + 2 Oxidized ferredoxin <=> Coenzyme M 7-mercaptoheptanoylthreonine-phosphate heterodisulfide + 2 Reduced ferredoxin + 2 H+ (R11931, EC 1.8.7.3). Catalysed by heterodisulfide reductase subunit A2: KPS_000425; heterodisulfide reductase subunit B2: KPS_000424; heterodisulfide reductase subunit C2: KPS_000423.
Coenzyme M 7-mercaptoheptanoylthreonine-phosphate heterodisulfide <=> Coenzyme B + Coenzyme M. Coenzyme B + Coenzyme M + 2 Coenzyme F420 + 2 Reduced ferredoxin + 2 H+ <=> Coenzyme M 7-mercaptoheptanoylthreonine-phosphate heterodisulfide + 2 Reduced coenzyme F420 + 2 Oxidized ferredoxin (R11928, EC 1.8.98.4). Catalysed by heterodisulfide reductase subunit A2: KPS_000425; heterodisulfide reductase subunit B2: KPS_000424; heterodisulfide reductase subunit C2: KPS_000423.
Coenzyme M 7-mercaptoheptanoylthreonine-phosphate heterodisulfide <=> Coenzyme B + Coenzyme M. Coenzyme B + Coenzyme M + 2 Reduced ferredoxin + 2 H+ <=> Coenzyme M 7-mercaptoheptanoylthreonine-phosphate heterodisulfide + 2 Oxidized ferredoxin + 2 Hydrogen (R11943, EC 1.8.98.5). Catalysed by heterodisulfide reductase subunit A2: KPS_000425; heterodisulfide reductase subunit B2: KPS_000424; heterodisulfide reductase subunit C2: KPS_000423.
Coenzyme M 7-mercaptoheptanoylthreonine-phosphate heterodisulfide <=> Coenzyme B + Coenzyme M. Coenzyme B + Coenzyme M + 2 Reduced ferredoxin + 2 CO2 + 2 H+ <=> Coenzyme M 7-mercaptoheptanoylthreonine-phosphate heterodisulfide + 2 Oxidized ferredoxin + 2 Formate (R11944, EC 1.8.98.6). Catalysed by heterodisulfide reductase subunit A2: KPS_000425; heterodisulfide reductase subunit B2: KPS_000424; heterodisulfide reductase subunit C2: KPS_000423.
Acetate <=> Acetyl-CoA. ATP + Acetate + CoA <=> AMP + Diphosphate + Acetyl-CoA (R00235, EC 6.2.1.1). Catalysed by acetyl-CoA synthetase: KPS_000002, acs (KPS_002020), acs (KPS_003213).
CO2 <=> CO. CO + H2O + 2 Oxidized ferredoxin <=> CO2 + 2 Reduced ferredoxin + 2 H+ (R07157, EC 1.2.7.4). Catalysed by anaerobic carbon-monoxide dehydrogenase iron sulfur subunit: KPS_003643; anaerobic carbon-monoxide dehydrogenase catalytic subunit: cooS (KPS_002595).
10-Formyltetrahydrofolate <=> 5,10-Methenyltetrahydrofolate. 5,10-Methenyltetrahydrofolate + H2O <=> 10-Formyltetrahydrofolate + H+ (R01655, EC 3.5.4.9). Catalysed by methylenetetrahydrofolate dehydrogenase (NADP+) / methenyltetrahydrofolate cyclohydrolase: folD (KPS_002056).
5,10-Methenyltetrahydrofolate <=> 5,10-Methylenetetrahydrofolate. 5,10-Methylenetetrahydrofolate + NADP+ <=> 5,10-Methenyltetrahydrofolate + NADPH (R01220, EC 1.5.1.5). Catalysed by methylenetetrahydrofolate dehydrogenase (NADP+) / methenyltetrahydrofolate cyclohydrolase: folD.
5,10-Methylenetetrahydrofolate <=> 5-Methyltetrahydrofolate. 5-Methyltetrahydrofolate + NAD+ <=> 5,10-Methylenetetrahydrofolate + NADH + H+ (R07168, EC 1.5.1.54). Catalysed by methylenetetrahydrofolate reductase (NADH): metF (KPS_003481).
L-Aspartate <=> 4-Phospho-L-aspartate. ATP + L-Aspartate <=> ADP + 4-Phospho-L-aspartate (R00480, EC 2.7.2.4). Catalysed by aspartate kinase: KPS_000375.
4-Phospho-L-aspartate <=> L-Aspartate 4-semialdehyde. L-Aspartate 4-semialdehyde + Orthophosphate + NADP+ <=> 4-Phospho-L-aspartate + NADPH + H+ (R02291, EC 1.2.1.11). Catalysed by aspartate-semialdehyde dehydrogenase: KPS_002822.
D-Fructose 6-phosphate <=> D-Fructose 1,6-bisphosphate. ATP + D-Fructose 6-phosphate <=> ADP + D-Fructose 1,6-bisphosphate (R00756, EC 2.7.1.11). Catalysed by 6-phosphofructokinase 1: KPS_000952.
(S)-Malate <=> Pyruvate + CO2. (S)-Malate + NADP+ <=> Pyruvate + CO2 + NADPH + H+ (R00216, EC 1.1.1.40). Catalysed by malate dehydrogenase (oxaloacetate-decarboxylating)(NADP+): KPS_001830.
3'-Phosphoadenylyl sulfate <=> Sulfite. Thioredoxin + 3'-Phosphoadenylyl sulfate <=> Thioredoxin disulfide + Sulfite + Adenosine 3',5'-bisphosphate (R02021, EC 1.8.4.8). Catalysed by phosphoadenosine phosphosulfate reductase: KPS_000220.
Acetaldehyde <=> Acetate. Acetaldehyde + NAD+ + H2O <=> Acetate + NADH + H+ (R00710, EC 1.2.1.3). Catalysed by aldehyde dehydrogenase (NAD+): KPS_003053.
Acetylene <=> Ethylene. Acetylene + Reduced ferredoxin + 2 H+ + ATP + H2O <=> Ethylene + Oxidized ferredoxin + ADP + Orthophosphate (R05496, EC 1.18.6.1). Catalysed by nitrogenase molybdenum-iron protein alpha chain: nifD (KPS_003035); nitrogenase iron protein NifH: nifH (KPS_003032); nitrogenase molybdenum-iron protein beta chain: nifK (KPS_003036).
Glycolate <=> Glyoxylate. Glycolate + Oxygen <=> Glyoxylate + Hydrogen peroxide (R00475, EC 1.1.3.15). Catalysed by glycolate dehydrogenase FAD-linked subunit: KPS_003320; glycolate dehydrogenase iron-sulfur subunit: KPS_002107.
Glycolate <=> Glyoxylate. Glycolate + Acceptor <=> Glyoxylate + Reduced acceptor (R00476, EC 1.1.99.14). Catalysed by glycolate dehydrogenase FAD-linked subunit: KPS_003320; glycolate dehydrogenase iron-sulfur subunit: KPS_002107.
Glycolate <=> Glyoxylate. Glycolate + NAD+ <=> Glyoxylate + NADH + H+ (R00717, EC 1.1.1.29). Catalysed by glycerate dehydrogenase: KPS_000310.
(S)-Malate <=> Glyoxylate. (S)-Malate + CoA <=> Acetyl-CoA + H2O + Glyoxylate (R00472, EC 2.3.3.9). Catalysed by malate synthase: KPS_002494.
Pyruvate <=> Phosphoenolpyruvate. ATP + Pyruvate <=> ADP + Phosphoenolpyruvate (R00200, EC 2.7.1.40). Catalysed by pyruvate kinase: pyk (KPS_001164).
Phosphonoacetaldehyde <=> Acetaldehyde. Phosphonoacetaldehyde + H2O <=> Acetaldehyde + Orthophosphate (R00747, EC 3.11.1.1). Catalysed by phosphonoacetaldehyde hydrolase: KPS_000634.
Pyruvate <=> Acetyl-CoA. Pyruvate + CoA + NAD+ <=> Acetyl-CoA + CO2 + NADH + H+ (R00209, EC 1.2.1.104). Catalysed by dihydrolipoyl dehydrogenase: KPS_000322.
L-Glutamate <=> L-Glutamine. 2 L-Glutamate + NADP+ <=> L-Glutamine + 2-Oxoglutarate + NADPH + H+ (R00114, EC 1.4.1.13). Catalysed by glutamate synthase (NADPH) small chain: KPS_000563, gltA.
L-Glutamate <=> 2-Oxoglutarate. L-Glutamate + NAD+ + H2O <=> 2-Oxoglutarate + Ammonia + NADH + H+ (R00243, EC 1.4.1.2). Catalysed by glutamate dehydrogenase: KPS_001626.
2-Oxoglutarate <=> Succinyl-CoA. 2-Oxoglutarate + CoA + NAD+ <=> Succinyl-CoA + CO2 + NADH + H+ (R08549, EC 1.2.1.105). Catalysed by dihydrolipoyl dehydrogenase: KPS_000322.
L-Glutamate <=> L-Glutamyl-tRNA(Glu). tRNA(Glu) + L-Glutamate + ATP <=> L-Glutamyl-tRNA(Glu) + Diphosphate + AMP (R05578, EC 6.1.1.17). Catalysed by glutamyl-tRNA synthetase: KPS_000436, gltX (KPS_001196).
L-Glutamyl-tRNA(Glu) <=> (S)-4-Amino-5-oxopentanoate. L-Glutamyl-tRNA(Glu) + NADPH + H+ <=> (S)-4-Amino-5-oxopentanoate + tRNA(Glu) + NADP+ (R04109, EC 1.2.1.70). Catalysed by glutamyl-tRNA reductase: hemA (KPS_000398).
(S)-4-Amino-5-oxopentanoate <=> 5-Aminolevulinate. 5-Aminolevulinate <=> (S)-4-Amino-5-oxopentanoate (R02272, EC 5.4.3.8). Catalysed by glutamate-1-semialdehyde 2,1-aminomutase: hemL (KPS_002909).
5-Aminolevulinate <=> Porphobilinogen. 2 5-Aminolevulinate <=> Porphobilinogen + 2 H2O (R00036, EC 4.2.1.24). Catalysed by porphobilinogen synthase: hemB (KPS_003347).
Porphobilinogen <=> Hydroxymethylbilane. 4 Porphobilinogen + H2O <=> Hydroxymethylbilane + 4 Ammonia (R00084, EC 2.5.1.61). Catalysed by hydroxymethylbilane synthase: hemC (KPS_000706).
Hydroxymethylbilane <=> Uroporphyrinogen III. Hydroxymethylbilane <=> Uroporphyrinogen III + H2O (R03165, EC 4.2.1.75). Catalysed by uroporphyrinogen III methyltransferase / synthase: cobA (KPS_003197).
Uroporphyrinogen III <=> Precorrin 2. 2 S-Adenosyl-L-methionine + Uroporphyrinogen III <=> 2 S-Adenosyl-L-homocysteine + Precorrin 2 (R03194, EC 2.1.1.107). Catalysed by uroporphyrinogen III methyltransferase / synthase: cobA.
3-Phospho-D-glycerate <=> 3-Phosphonooxypyruvate. 3-Phospho-D-glycerate + NAD+ <=> 3-Phosphonooxypyruvate + NADH + H+ (R01513, EC 1.1.1.95). Catalysed by D-3-phosphoglycerate dehydrogenase / 2-oxoglutarate reductase: KPS_002149.
D-Glyceraldehyde 3-phosphate <=> 3-Phospho-D-glycerate. D-Glyceraldehyde 3-phosphate + NADP+ + H2O <=> 3-Phospho-D-glycerate + NADPH + H+ (R01058, EC 1.2.1.9). Catalysed by glyceraldehyde-3-phosphate dehydrogenase (NADP+): KPS_002023.
D-Ribose 5-phosphate <=> 5-Phospho-alpha-D-ribose 1-diphosphate. ATP + D-Ribose 5-phosphate <=> AMP + 5-Phospho-alpha-D-ribose 1-diphosphate (R01049, EC 2.7.6.1). Catalysed by ribose-phosphate pyrophosphokinase: KPS_000607.
L-Serine <=> O-Acetyl-L-serine. L-Serine + Acetyl-CoA <=> O-Acetyl-L-serine + CoA (R00586, EC 2.3.1.30). Catalysed by serine O-acetyltransferase: KPS_003078.
Hydrogen sulfide + O-Acetyl-L-serine <=> Acetate + L-Cysteine. O-Acetyl-L-serine + Hydrogen sulfide <=> L-Cysteine + Acetate (R00897, EC 2.5.1.47). Catalysed by cysteine synthase: cysK (KPS_003079).
L-Serine <=> 5,10-Methylenetetrahydromethanopterin. L-Serine + 5,6,7,8-Tetrahydromethanopterin <=> 5,10-Methylenetetrahydromethanopterin + Glycine + H2O (R09099, EC 2.1.2.1). Catalysed by glycine hydroxymethyltransferase: KPS_003551.
2-Phospho-D-glycerate <=> 3-Phospho-D-glycerate (R01518, EC 5.4.2.11, 5.4.2.12). Catalysed by 2,3-bisphosphoglycerate-dependent phosphoglycerate mutase: gpmA (KPS_001746); 2,3-bisphosphoglycerate-independent phosphoglycerate mutase: gpmI (KPS_000557); 2,3-bisphosphoglycerate-independent phosphoglycerate mutase: KPS_001694.
alpha-D-Glucose 6-phosphate <=> beta-D-Fructose 6-phosphate (R02740, EC 5.3.1.9). Catalysed by glucose-6-phosphate isomerase: KPS_002517.
4-Hydroxybenzoate <=> Phenol. 4-Hydroxybenzoate <=> Phenol + CO2 (R01238, EC 4.1.1.61). Catalysed by flavin prenyltransferase: KPS_002370.
Formate <=> CO2. Formate + NAD+ <=> H+ + CO2 + NADH (R00519, EC 1.17.1.9). Catalysed by formate dehydrogenase major subunit: fdnG (KPS_000769), fdnG (KPS_001491), fdnG (KPS_002719), fdnG (KPS_002949); formate dehydrogenase iron-sulfur subunit: KPS_002720, KPS_003015.
Formylmethanofuran <=> Formate. Formylmethanofuran + H2O <=> Formate + Methanofuran (R08060, EC 1.2.7.12). Catalysed by formylmethanofuran dehydrogenase subunit E: KPS_001904.
L-Aspartate 4-semialdehyde <=> (2S,4S)-4-Hydroxy-2,3,4,5-tetrahydrodipicolinate. L-Aspartate 4-semialdehyde + Pyruvate <=> (2S,4S)-4-Hydroxy-2,3,4,5-tetrahydrodipicolinate + H2O (R10147, EC 4.3.3.7). Catalysed by 4-hydroxy-tetrahydrodipicolinate synthase: dapA (KPS_000683).
Dimethyl sulfide <=> Dimethyl sulfoxide. Dimethyl sulfide + Menaquinone + H2O <=> Dimethyl sulfoxide + Menaquinol (R09501, EC 1.8.5.3). Catalysed by anaerobic dimethyl sulfoxide reductase subunit A: KPS_001903; anaerobic dimethyl sulfoxide reductase subunit B: dmsB (KPS_001902).
3'-Phosphoadenylyl sulfate <=> Adenylyl sulfate. 3'-Phosphoadenylyl sulfate + H2O <=> Adenylyl sulfate + Orthophosphate (R00508, EC 3.1.3.7). Catalysed by 3'(2'), 5'-bisphosphate nucleotidase: KPS_002266; bifunctional oligoribonuclease and PAP phosphatase NrnA: KPS_002925.
Hydrogen sulfide <=> Polysulfide. n Hydrogen sulfide + n Quinone <=> Polysulfide + n Hydroquinone (R10152, EC 1.8.5.4). Catalysed by sulfide:quinone oxidoreductase: KPS_000748.
Nitrogen <=> Ammonia. 16 ATP + Nitrogen + 8 Reduced ferredoxin + 8 H+ + 16 H2O <=> 16 Orthophosphate + 16 ADP + 8 Oxidized ferredoxin + 2 Ammonia + Hydrogen (R05185, EC 1.18.6.1). Catalysed by nitrogenase molybdenum-iron protein alpha chain: nifD; nitrogenase iron protein NifH: nifH; nitrogenase molybdenum-iron protein beta chain: nifK.
Thiosulfate <=> Hydrogen sulfide. Thiosulfate + Menaquinol <=> Sulfite + Hydrogen sulfide + Menaquinone (R10149, EC 1.8.5.5). Catalysed by thiosulfate reductase / polysulfide reductase chain A: KPS_000421.
D-Glucose 1-phosphate <=> UDP-glucose. UTP + D-Glucose 1-phosphate <=> Diphosphate + UDP-glucose (R00289, EC 2.7.7.9). Catalysed by UTP--glucose-1-phosphate uridylyltransferase: galU (KPS_000078), KPS_003629.
UDP-glucose <=> UDP-glucuronate. UDP-glucose + H2O + 2 NAD+ <=> UDP-glucuronate + 2 NADH + 2 H+ (R00286, EC 1.1.1.22). Catalysed by UDPglucose 6-dehydrogenase: KPS_000381.
Trithionate <=> HSO3-. Trithionate + HO- + NAD+ + 2 H2O <=> 3 HSO3- + NADH + H+ (R00295, EC 1.8.1.22). Catalysed by dissimilatory sulfite reductase alpha subunit: dsrA; dissimilatory sulfite reductase beta subunit: dsrB.
Ethanol <=> Acetaldehyde. Ethanol + NAD+ <=> Acetaldehyde + NADH + H+ (R00754, EC 1.1.1.1). Catalysed by alcohol dehydrogenase: KPS_000431, KPS_001592, KPS_001711; alcohol dehydrogenase: KPS_000422.
D-Fructose 1-phosphate <=> Glycerone phosphate. D-Fructose 1-phosphate <=> Glycerone phosphate + D-Glyceraldehyde (R02568, EC 4.1.2.13). Catalysed by fructose-bisphosphate aldolase, class II: fba; fructose-bisphosphate aldolase / 2-amino-3,7-dideoxy-D-threo-hept-6-ulosonate synthase: KPS_001997.
beta-D-Glucose <=> beta-D-Glucose 6-phosphate. ATP + beta-D-Glucose <=> ADP + beta-D-Glucose 6-phosphate (R01600, EC 2.7.1.2). Catalysed by glucokinase: KPS_001093.
alpha-D-Glucose <=> alpha-D-Glucose 6-phosphate. ATP + alpha-D-Glucose <=> ADP + alpha-D-Glucose 6-phosphate (R01786, EC 2.7.1.2). Catalysed by glucokinase: KPS_001093.
D-Glucose 1-phosphate <=> alpha-D-Glucose 6-phosphate (R00959, EC 5.4.2.2). Catalysed by phosphoglucomutase: pgm (KPS_000327); phosphomannomutase / phosphoglucomutase: KPS_003103.
Benzoyl phosphate <=> Benzoate. Benzoyl phosphate + H2O <=> Benzoate + Orthophosphate (R01421, EC 3.6.1.7). Catalysed by acylphosphatase: KPS_003540.
O-Phospho-L-homoserine <=> L-Threonine. O-Phospho-L-homoserine + H2O <=> L-Threonine + Orthophosphate (R01466, EC 4.2.3.1). Catalysed by threonine synthase: thrC (KPS_002188).
L-Threonine <=> Glycine. L-Threonine <=> Glycine + Acetaldehyde (R00751, EC 4.1.2.48). Catalysed by threonine aldolase: KPS_000694.
L-Homoserine <=> L-Aspartate 4-semialdehyde. L-Homoserine + NAD+ <=> L-Aspartate 4-semialdehyde + NADH + H+ (R01773, EC 1.1.1.3). Catalysed by homoserine dehydrogenase: KPS_001693.
L-Homoserine <=> L-Aspartate 4-semialdehyde. L-Homoserine + NADP+ <=> L-Aspartate 4-semialdehyde + NADPH + H+ (R01775, EC 1.1.1.3). Catalysed by homoserine dehydrogenase: KPS_001693.
N-Succinyl-LL-2,6-diaminoheptanedioate <=> LL-2,6-Diaminoheptanedioate. N-Succinyl-LL-2,6-diaminoheptanedioate + H2O <=> Succinate + LL-2,6-Diaminoheptanedioate (R02734, EC 3.5.1.18). Catalysed by succinyl-diaminopimelate desuccinylase: KPS_000671.
LL-2,6-Diaminoheptanedioate <=> meso-2,6-Diaminoheptanedioate (R02735, EC 5.1.1.7). Catalysed by diaminopimelate epimerase: dapF (KPS_000682).
meso-2,6-Diaminoheptanedioate <=> L-Lysine. meso-2,6-Diaminoheptanedioate <=> L-Lysine + CO2 (R00451, EC 4.1.1.20). Catalysed by diaminopimelate decarboxylase: lysA (KPS_000456), lysA (KPS_001210).
L-Fuculose 1-phosphate <=> (S)-Lactaldehyde + Glycerone phosphate. L-Fuculose 1-phosphate <=> Glycerone phosphate + (S)-Lactaldehyde (R02262, EC 4.1.2.17). Catalysed by L-fuculose-phosphate aldolase: tsaA (KPS_002209).
2-Carboxy-2,5-dihydro-5-oxofuran-2-acetate <=> 2-Oxo-2,3-dihydrofuran-5-acetate. 2-Carboxy-2,5-dihydro-5-oxofuran-2-acetate <=> 2-Oxo-2,3-dihydrofuran-5-acetate + CO2 (R03470, EC 4.1.1.44). Catalysed by 4-carboxymuconolactone decarboxylase: KPS_003075.
D-Allose 6-phosphate <=> D-Allulose 6-phosphate (R09030, EC 5.3.1.6). Catalysed by ribose 5-phosphate isomerase B: rpiB.
2,3,4,5-Tetrahydrodipicolinate <=> (2S,4S)-4-Hydroxy-2,3,4,5-tetrahydrodipicolinate. 2,3,4,5-Tetrahydrodipicolinate + NAD+ + H2O <=> (2S,4S)-4-Hydroxy-2,3,4,5-tetrahydrodipicolinate + NADH + H+ (R04198, EC 1.17.1.8). Catalysed by 4-hydroxy-tetrahydrodipicolinate reductase: dapB (KPS_000569).
2,3,4,5-Tetrahydrodipicolinate <=> (2S,4S)-4-Hydroxy-2,3,4,5-tetrahydrodipicolinate. 2,3,4,5-Tetrahydrodipicolinate + NADP+ + H2O <=> (2S,4S)-4-Hydroxy-2,3,4,5-tetrahydrodipicolinate + NADPH + H+ (R04199, EC 1.17.1.8). Catalysed by 4-hydroxy-tetrahydrodipicolinate reductase: dapB.
N-Succinyl-LL-2,6-diaminoheptanedioate <=> N-Succinyl-2-L-amino-6-oxoheptanedioate. N-Succinyl-LL-2,6-diaminoheptanedioate + 2-Oxoglutarate <=> N-Succinyl-2-L-amino-6-oxoheptanedioate + L-Glutamate (R04475, EC 2.6.1.17). Catalysed by acetylornithine/N-succinyldiaminopimelate aminotransferase: KPS_003606.
Chloroacetaldehyde <=> Chloroacetic acid. Chloroacetaldehyde + NAD+ + H2O <=> Chloroacetic acid + NADH + H+ (R05286, EC 1.2.1.3). Catalysed by aldehyde dehydrogenase (NAD+): KPS_003053.
trans-3-Chloro-2-propene-1-ol <=> trans-3-Chloroallyl aldehyde. trans-3-Chloro-2-propene-1-ol + NAD+ <=> trans-3-Chloroallyl aldehyde + NADH + H+ (R05233, EC 1.1.1.1). Catalysed by alcohol dehydrogenase: KPS_000431, KPS_001592, KPS_001711; alcohol dehydrogenase: KPS_000422.
trans-3-Chloroallyl aldehyde <=> trans-3-Chloroacrylic acid. trans-3-Chloroallyl aldehyde + H2O <=> trans-3-Chloroacrylic acid + 2 H+ (R05237, EC 1.2.1.3). Catalysed by aldehyde dehydrogenase (NAD+): KPS_003053.
cis-3-Chloro-2-propene-1-ol <=> cis-3-Chloroallyl aldehyde. cis-3-Chloro-2-propene-1-ol + NAD+ <=> cis-3-Chloroallyl aldehyde + NADH + H+ (R05234, EC 1.1.1.1). Catalysed by alcohol dehydrogenase: KPS_000431, KPS_001592, KPS_001711; alcohol dehydrogenase: KPS_000422.
cis-3-Chloroallyl aldehyde <=> cis-3-Chloroacrylic acid. cis-3-Chloroallyl aldehyde + H2O <=> cis-3-Chloroacrylic acid + 2 H+ (R05238, EC 1.2.1.3). Catalysed by aldehyde dehydrogenase (NAD+): KPS_003053.
1-Hydroxymethylnaphthalene <=> 1-Naphthaldehyde. 1-Hydroxymethylnaphthalene + NAD+ <=> 1-Naphthaldehyde + NADH + H+ (R06917, EC 1.1.1.1). Catalysed by alcohol dehydrogenase: KPS_000431, KPS_001592, KPS_001711; alcohol dehydrogenase: KPS_000422.
(2-Naphthyl)methanol <=> 2-Naphthaldehyde. (2-Naphthyl)methanol + NAD+ <=> 2-Naphthaldehyde + NADH + H+ (R06927, EC 1.1.1.1). Catalysed by alcohol dehydrogenase: KPS_000431, KPS_001592, KPS_001711; alcohol dehydrogenase: KPS_000422.
2,4-Diamino-6-nitrotoluene <=> 2,4-Diamino-6-hydroxylaminotoluene (R08034, EC 1.12.99.6, 1.2.7.4). Catalysed by anaerobic carbon-monoxide dehydrogenase iron sulfur subunit: KPS_003643; anaerobic carbon-monoxide dehydrogenase catalytic subunit: cooS; hydrogenase large subunit: KPS_000372; hydrogenase small subunit: KPS_000373.
2,4-Diamino-6-hydroxylaminotoluene <=> 2,4,6-Triaminotoluene (R08035, EC 1.8.1.22). Catalysed by dissimilatory sulfite reductase alpha subunit: dsrA; dissimilatory sulfite reductase beta subunit: dsrB.
Oxamate <=> Ammonia + Oxalate. Oxamate + H2O <=> Oxalate + Ammonia (R11617, EC 3.5.1.126). Catalysed by oxamate amidohydrolase: KPS_003573.

Modules complete in this genome:
Pentose phosphate pathway, non-oxidative phase, fructose-6P => ribose-5P (M00007)
Phosphate acetyltransferase-acetate kinase pathway, acetyl-CoA => acetate (M00579)
Dissimilatory sulfate reduction, sulfate => H2S (M00596)
Nitrogen fixation, nitrogen => ammonia (M00175)
